One subsystem of 1776045.0 (lanl/friendlyNets), a genome-scale metabolic model of Clostridium sp. C105KSO13: 23 reactions and 11 genes.
The model file names no subsystems; reactions are grouped by the subsystem or pathway that their identifiers have in BiGG, VMH, KEGG or MetaCyc, so a group may be only a fragment of its pathway.

reaction | equation | compartment | EC | gene rule | PMID
(3R)-3-Hydroxybutanoyl-[acyl-carrier-protein] hydro-lyase | (R)-3-Hydroxyoctanoyl-[acyl-carrier protein] ⇌ (2E)-Octenoyl-[acp] + H2O | cytosol | 2.3.1.85, 2.3.1.86, 4.2.1.58 | WP_089982944.1 | -
(3R)-3-Hydroxybutanoyl-[acyl-carrier-protein] hydro-lyase | (R)-3-Hydroxybutanoyl-[acyl-carrier protein] ⇌ But-2-enoyl-[acyl-carrier protein] + H2O | cytosol | 4.2.1.58 | WP_089982944.1 | -
(3R)-3-Hydroxypalmitoyl-[acyl-carrier-protein] hydro-lyase | HMA ⇌ (2E)-Tetradecenoyl-[acp] + H2O | cytosol | 2.3.1.85, 2.3.1.86, 4.2.1.59 | WP_089982944.1 | -
(3R)-3-Hydroxypalmitoyl-[acyl-carrier-protein]:NADP+ oxidoreductase | R-3-hydroxypalmitoyl-acyl-carrierprotein- + NADP ⇌ 3-oxohexadecanoyl-acp + NADPH | cytosol | 1.1.1.100, 2.3.1.85, 2.3.1.86 | WP_089982947.1 | -
(3R)-3-Hydroxydodecanoyl-[acyl-carrier-protein]:NADP+ oxidoreductase | D-3-Hydroxydodecanoyl-[acp] + NADP ⇌ NADPH + 3-oxododecanoyl-acp | cytosol | 1.1.1.100, 2.3.1.85, 2.3.1.86 | WP_089982947.1 | -
(3R)-3-Hydroxydecanoyl-[acyl-carrier-protein]:NADP+ oxidoreductase | (R)-3-Hydroxydecanoyl-[acyl-carrier protein] + NADP ⇌ 3-oxodecanoyl-acp + NADPH + H+ | cytosol | 1.1.1.100, 2.3.1.85, 2.3.1.86 | WP_089982947.1 | -
(3R)-3-Hydroxyhexanoyl-[acyl-carrier-protein]:NADP+ oxidoreductase | D-3-Hydroxyhexanoyl-[acp] + NADP ⇌ NADPH + 3-Oxohexanoyl-[acp] | cytosol | 1.1.1.100, 2.3.1.85, 2.3.1.86 | WP_089982947.1 | -
(3R)-3-Hydroxybutanoyl-[acyl-carrier-protein] hydro-lyase | D-3-Hydroxyhexanoyl-[acp] ⇌ (2E)-Hexenoyl-[acp] + H2O | cytosol | 2.3.1.85, 2.3.1.86, 4.2.1.58 | WP_089982944.1 | -
(3R)-3-Hydroxybutanoyl-[acyl-carrier protein]:NADP+ oxidoreductase | NADP + (R)-3-Hydroxybutanoyl-[acyl-carrier protein] ⇌ NADPH + Acetoacetyl-ACP | cytosol | 1.1.1.100, 2.3.1.85, 2.3.1.86 | WP_089982947.1 | -
(3R)-3-Hydroxytetradecanoyl-[acyl-carrier-protein]:NADP+ oxidoreductase | NADP + HMA ⇌ NADPH + 3-oxotetradecanoyl-acp | cytosol | 1.1.1.100, 2.3.1.85, 2.3.1.86 | WP_089982947.1 | -
(3R)-3-Hydroxybutanoyl-[acyl-carrier-protein] hydro-lyase | D-3-Hydroxydodecanoyl-[acp] ⇌ (2E)-Dodecenoyl-[acp] + H2O | cytosol | 2.3.1.85, 2.3.1.86, 4.2.1.58 | WP_089982944.1 | -
Acetyl-CoA:carbon-dioxide ligase (ADP-forming) | ATP + Acetyl-CoA + H2CO3 → ADP + Phosphate + H+ + Malonyl-CoA | cytosol | 6.4.1.2 | WP_242862780.1 or WP_089982421.1 or WP_089982942.1 or WP_242862780.1 or WP_089982421.1 or WP_089982425.1 | -
Malonyl-CoA:[acyl-carrier-protein] S-malonyltransferase | H+ + Malonyl-CoA + ACP ⇌ CoA + Malonyl-acyl-carrierprotein- | cytosol | 2.3.1.39, 2.3.1.85, 2.3.1.86 | WP_089982948.1 or WP_089982950.1 or WP_089984247.1 | -
butyryl-[acyl-carrier protein]:malonyl-[acyl-carrier-protein] C-acyltransferase (decarboxylating) | Butyryl-ACP + Malonyl-acyl-carrierprotein- → 3-Oxohexanoyl-[acp] + CO2 + ACP | cytosol | 2.3.1.179, 2.3.1.180, 2.3.1.41 | WP_089982946.1 | -
acetyl-CoA:[acyl-carrier-protein] S-acetyltransferase | Acetyl-CoA + ACP ⇌ CoA + Acetyl-ACP | cytosol | 2.3.1.179, 2.3.1.180, 2.3.1.38 | WP_089982950.1 or WP_089984247.1 | -
Acyl-[acyl-carrier-protein]:malonyl-[acyl-carrier-protein] C-acyltransferase (decarboxylating) | Acetyl-ACP + Malonyl-acyl-carrierprotein- → CO2 + Acetoacetyl-ACP + ACP | cytosol | 2.3.1.179, 2.3.1.180, 2.3.1.41 | WP_089982946.1 | -
hexanoyl-[acyl-carrier protein]:malonyl-[acyl-carrier-protein] C-acyltransferase (decarboxylating) | Hexanoyl-ACP + H+ + Malonyl-acyl-carrierprotein- → 3-oxooctanoyl-acp + CO2 + ACP | cytosol | 2.3.1.179, 2.3.1.180, 2.3.1.41 | WP_089982946.1 | -
(3R)-3-Hydroxyoctanoyl-[acyl-carrier-protein]:NADP+ oxidoreductase | NADP + (R)-3-Hydroxyoctanoyl-[acyl-carrier protein] ⇌ NADPH + H+ + 3-oxooctanoyl-acp | cytosol | 1.1.1.100, 2.3.1.85, 2.3.1.86 | WP_089982947.1 | -
FabH | Acetyl-CoA + Malonyl-acyl-carrierprotein- → Acetoacetyl-ACP + CoA + CO2 | cytosol | 2.3.1.180 | WP_089982951.1 | -
Decanoyl-[acyl-carrier protein]:malonyl-[acyl-carrier-protein] C-acyltransferase (decarboxylating) | Decanoyl-ACP + Malonyl-acyl-carrierprotein- → 3-oxododecanoyl-acp + CO2 + ACP | cytosol | 2.3.1.179, 2.3.1.180, 2.3.1.41 | WP_089982946.1 | -
dodecanoyl-[acyl-carrier-protein]:malonyl-[acyl-carrier-protein] C-acyltransferase (decarboxylating) | Dodecanoyl-ACP + Malonyl-acyl-carrierprotein- → 3-oxotetradecanoyl-acp + CO2 + ACP | cytosol | 2.3.1.179, 2.3.1.180, 2.3.1.41 | WP_089982946.1 | -
Tetradecanoyl-[acyl-carrier protein]:malonyl-[acyl-carrier-protein] C-acyltransferase (decarboxylating) | Myristoyl-ACP + Malonyl-acyl-carrierprotein- → CO2 + 3-oxohexadecanoyl-acp + ACP | cytosol | 2.3.1.179, 2.3.1.180, 2.3.1.41 | WP_089982946.1 | -
Octanoyl-[acyl-carrier protein]:malonyl-[acyl-carrier-protein] C-acyltransferase (decarboxylating) | Octanoyl-ACP + Malonyl-acyl-carrierprotein- → CO2 + 3-oxodecanoyl-acp + ACP | cytosol | 2.3.1.179, 2.3.1.180, 2.3.1.41 | WP_089982946.1 | -

Genes: WP_089982944.1, WP_089982946.1, WP_089982951.1, WP_089982947.1, WP_089982948.1, WP_089982950.1, WP_089984247.1, WP_242862780.1, WP_089982421.1, WP_089982942.1, WP_089982425.1

Subsystem: Fatty acid biosynthesis